Triacylglycerol Degradation TG(22:1(13Z)/18:3(6Z,9Z,12Z)/16:0) (SMP0014113, PW014977)

Organism: Arabidopsis thaliana
Category: Metabolite Pathway / Metabolic

Summary
In higher plants, the primary seed storage reserve is triacylglycerol rather than carbohydrates. Thus, triacylglycerol degradation is an important pathway from which plants obtain energy for growth. First, triacylglycerol lipase, an enzyme localized to the oil body (storage vacuole) membrane, catalyzes the conversion of a triglyceride into a 1,2-diglyceride. Second, the predicted enzyme diglyceride lipase (coloured orange in the image) is theorized to catalyze the conversion of a 1,2-diglyceride iinto a 2-acylglycerol. Third, a 2-acylglycerol is spontaneously converted into a 1-monoglyceride. Fourth, acylhydrolase catalyzes the conversion of a 1-monoglyceride into glycerol. Fifth, glycerol kinase catalyzes the conversion of glycerol into glycerol 3-phosphate. Sixth, glycerol-3-phosphate dehydrogenase (coloured dark green in the image), localized to the mitochondrial inner membrane, catalyzes the conversion of glycerol 3-phosphate into glycerone phosphate.

Proteins
glycerol kinase (NHO1, Q9M8L4); acylhydrolase (DSEL, O49523); glycerol 3-phosphate transporter (?, Z0Z000); glycerol-3-phosphate dehydrogenase (SDP6, Q9SS48); diglyceride lipase (?, Z0Z000); triacylglycerol lipase (SDP1, Q9LZA6)

Metabolites
Adenosine diphosphate; Adenosine triphosphate; DG(22:1(13Z)/18:3(6Z,9Z,12Z)/0:0); Erucic acid; Gamma-Linolenic acid; Glycerol; Glycerol 3-phosphate; Glycerone phosphate; Hydrogen Ion; MG(0:0/18:3(6Z,9Z,12Z)/0:0); MG(18:3(6Z,9Z,12Z)/0:0/0:0); Palmitic acid; TG(22:1(13Z)/18:3(6Z,9Z,12Z)/16:0); Water; an electron-transfer quinone; electron-transfer quinol

Steps
1. Water + TG(22:1(13Z)/18:3(6Z,9Z,12Z)/16:0) => Palmitic acid + Hydrogen Ion + DG(22:1(13Z)/18:3(6Z,9Z,12Z)/0:0); enzyme: triacylglycerol lipase (SDP1); EC 3.1.1.3
2. Water + DG(22:1(13Z)/18:3(6Z,9Z,12Z)/0:0) => MG(0:0/18:3(6Z,9Z,12Z)/0:0) + Hydrogen Ion + Erucic acid; enzyme: diglyceride lipase (?); EC 3.1.1.34/3.1.1.79
3. MG(0:0/18:3(6Z,9Z,12Z)/0:0) => MG(18:3(6Z,9Z,12Z)/0:0/0:0); spontaneous
4. Water + MG(18:3(6Z,9Z,12Z)/0:0/0:0) => Glycerol + Gamma-Linolenic acid + Hydrogen Ion; enzyme: acylhydrolase (DSEL); EC 3.1.1.23
5. Glycerol + Adenosine triphosphate <=> Adenosine diphosphate + Hydrogen Ion + Glycerol 3-phosphate; enzyme: glycerol kinase (NHO1); EC 2.7.1.30
6. Transport: Glycerol 3-phosphate [Cytosol] => Glycerol 3-phosphate [Mitochondrial Inner Membrane]; transporter: glycerol 3-phosphate transporter (?)
7. Glycerol 3-phosphate + an electron-transfer quinone => Glycerone phosphate + electron-transfer quinol; enzyme: glycerol-3-phosphate dehydrogenase (SDP6); EC 1.1.5.3

Linked pathways
diacylglycerol and triacylglycerol biosynthesis via TG(22:1(13Z)/18:3(6Z,9Z,12Z)/16:0)

References
PMID 22303259, PMID 21477884, PMID 14756771, PMID 12586344, PMID 11130712, PMID 27862469, PMID 11130713